One subsystem of AGORA2 Salmonella enterica subsp enterica serovar Enteritidis str 77 1427, a genome-scale metabolic model of Salmonella enterica subsp enterica serovar Enteritidis str 77 1427, version 2.01: 6 reactions and 14 genes.

reaction | equation | compartment | EC | gene rule | PMID
Oxaloacetate Decarboxylase | proton + Oxaloacetate → Carbon dioxide + Pyruvate | cytosol | 1.1.1.38, 1.1.1.40, 4.1.1.-, 4.1.1.3 | (SEEE1427_RS01640 or SEEE1427_RS08020 or SEEE1427_RS11425) or (SEEE1427_RS08015 or SEEE1427_RS01635 or SEEE1427_RS11430) or (SEEE1427_RS11435 or SEEE1427_RS08010 or SEEE1427_RS01630) | -
Propanoate:CoA ligase (AMP-forming) irreversible | ATP + proton + Propionate → Propinol adenylate + Diphosphate | cytosol | - | SEEE1427_RS06120 | -
Propinol Adenylate:Coa Ligase (AMP-Forming) Ec:6.2.1.17 Ec:6.2.1.1 | Propinol adenylate + Coenzyme A ⇌ AMP + proton + Propanoyl-CoA | cytosol | 6.2.1.17 | SEEE1427_RS06120 | -
ATP:(R)-Glycerate 3-Phosphotransferase Ec:2.7.1.31 | ATP + D-glycerate → 3-Phospho-D-glycerate + ADP + proton | cytosol | 2.7.1.31 | SEEE1427_RS20325 or SEEE1427_RS22285 or SEEE1427_RS10305 | -
Isocitrate:NADP+ Oxidoreductase (Decarboxylating) Ec:1.1.1.42 | Isocitrate + Nicotinamide adenine dinucleotide phosphate ⇌ oxalatosuccinate(3-) + proton + Nicotinamide adenine dinucleotide phosphate - reduced | cytosol | 1.1.1.42 | SEEE1427_RS17160 | -
Oxalosuccinate:NADP+ Oxidoreductase (Decarboxylating) Ec:1.1.1.42 | oxalatosuccinate(3-) + proton → 2-Oxoglutarate + Carbon dioxide | cytosol | 1.1.1.42 | SEEE1427_RS17160 | -

Subsystem: Unassigned